Tyrosine metabolism in an organism or community that the file does not name
Subsystem of iMF217_v2 (mfondi/CDKL5_recombinant_production), a genome-scale metabolic model of an organism or community that the file does not name. It holds 4 reactions and 4 genes.
The model file names no subsystems; reactions are grouped by the subsystem or pathway that their identifiers have in BiGG, VMH, KEGG or MetaCyc, so a group may be only a fragment of its pathway.

- H2O + NAD + 5-Carboxymethyl-2-hydroxymuconic semialdehyde <-> NADH + 2 H+ + 5-Carboxymethyl-2-hydroxymuconate in the cytosol. 5-carboxymethyl-2-hydroxymuconic-semialdehyde:NAD+ oxidoreductase (EC 1.1.1.312, 1.2.1.45, 1.2.1.60), encoded by PSHA_RS10555. KEGG_RID:R04418
PROTEIN_CLASS:1.2.1.45
- 5-Carboxymethyl-2-hydroxymuconate <-> 5-Carboxy-2-oxohept-3-enedioate in the cytosol. 5-Carboxymethyl-2-hydroxymuconate (EC 5.3.3.10), encoded by PSHA_RS01630. KEGG_RID:R04379
PROTEIN_CLASS:5.3.3.10
- H2O + 2-Oxohept-3-enedioate <-> 2,4-Dihydroxyhept-2-enedioate in the cytosol. rxn02883 (EC 4.2.1.-), encoded by PSHA_RS10565. KEGG_RID:R04132
PROTEIN_CLASS:4.2.1.-
- O2 + Homogentisate <-> H+ + 4-Maleylacetoacetate in the cytosol. Homogentisate:oxygen 1,2-oxidoreductase (decyclizing) (EC 1.13.11.5), encoded by PSHA_RS13965.